Biosynthesis of secondary metabolites - Prochlorococcus marinus subsp. pastoris CCMP1986 (part 2 of 2)
KEGG pathway pmm01110
Organism: Prochlorococcus marinus subsp. pastoris CCMP1986 (Prokaryotes > Bacteria > Cyanobacteriota > Prochlorococcus)
Projected from a reference pathway through KEGG orthologs, so not all of it need apply to this organism.

[Further reactions]
* Uroporphyrinogen III <=> Precorrin 2. 2 S-Adenosyl-L-methionine + Uroporphyrinogen III <=> 2 S-Adenosyl-L-homocysteine + Precorrin 2 (R03194, EC 2.1.1.107). Catalysed by uroporphyrin-III C-methyltransferase: cobA (PMM1694).
* Anthraniloyl-CoA <=> 2-Methylquinolin-4-ol. Anthraniloyl-CoA + 2 Malonyl-CoA <=> 2-Methylquinolin-4-ol + 3 CO2 + 3 CoA (R12049, EC 2.3.1.-). Catalysed by acyl carrier protein: acpP (PMM1608).
* Indoleglycerol phosphate <=> Indole. Indoleglycerol phosphate <=> Indole + D-Glyceraldehyde 3-phosphate (R02340, EC 4.2.1.20). Catalysed by tryptophan synthase alpha chain: trpA; tryptophan synthase beta chain: trpB.
* L-Methionine <=> S-Adenosyl-L-methionine. Orthophosphate + Diphosphate + S-Adenosyl-L-methionine <=> ATP + L-Methionine + H2O (R00177, EC 2.5.1.6). Catalysed by S-adenosylmethionine synthetase: metK (PMM0311).
* Acetyl-CoA + Oxaloacetate <=> Citrate. Citrate + CoA <=> Acetyl-CoA + H2O + Oxaloacetate (R00351, EC 2.3.3.5). Catalysed by 2-methylcitrate synthase: gltA (PMM0161).
* Citrate <=> cis-Aconitate. Citrate <=> cis-Aconitate + H2O (R01325, EC 4.2.1.3). Catalysed by aconitate hydratase 2 / 2-methylisocitrate dehydratase: acnB (PMM1700).
* cis-Aconitate <=> Isocitrate. Isocitrate <=> cis-Aconitate + H2O (R01900, EC 4.2.1.3). Catalysed by aconitate hydratase 2 / 2-methylisocitrate dehydratase: acnB.
* dTDP-glucose <=> dTDP-4-oxo-6-deoxy-D-glucose. dTDP-glucose <=> dTDP-4-oxo-6-deoxy-D-glucose + H2O (R06513, EC 4.2.1.46). Catalysed by dTDP-glucose 4,6-dehydratase: PMM1257.
* dTDP-4-dehydro-beta-L-rhamnose <=> dTDP-L-rhamnose. dTDP-L-rhamnose + NADP+ <=> dTDP-4-dehydro-beta-L-rhamnose + NADPH + H+ (R02777, EC 1.1.1.133). Catalysed by dTDP-4-dehydrorhamnose reductase: rfbD (PMM1233).
* delta-Carotene <=> alpha-Carotene (R06962, EC 5.5.1.19). Catalysed by lycopene beta-cyclase: crtL2, crtL1.
* L-Arogenate <=> L-Tyrosine. L-Arogenate + NADP+ <=> L-Tyrosine + CO2 + NADPH + H+ (R00733, EC 1.3.1.78). Catalysed by arogenate dehydrogenase (NADP+): PMM1565.
* L-Arogenate <=> L-Phenylalanine. L-Arogenate <=> L-Phenylalanine + H2O + CO2 (R00691, EC 4.2.1.51). Catalysed by prephenate dehydratase: pheA.
* 2-Methyl-6-solanyl-1,4-benzoquinol <=> Plastoquinol-9. S-Adenosyl-L-methionine + 2-Methyl-6-solanyl-1,4-benzoquinol <=> S-Adenosyl-L-homocysteine + Plastoquinol-9 (R10709, EC 2.1.1.295). Catalysed by MPBQ/MSBQ methyltransferase: PMM1505.
* trans,trans-Farnesyl diphosphate <=> di-trans,poly-cis-Undecaprenyl diphosphate. trans,trans-Farnesyl diphosphate + 8 Isopentenyl diphosphate <=> di-trans,poly-cis-Undecaprenyl diphosphate + 8 Diphosphate (R06447, EC 2.5.1.31). Catalysed by undecaprenyl diphosphate synthase: uppS (PMM1092).
* Acyl-carrier protein + Malonyl-CoA <=> Malonyl-[acyl-carrier protein]. Malonyl-CoA + Acyl-carrier protein <=> CoA + Malonyl-[acyl-carrier protein] (R01626, EC 2.3.1.39). Catalysed by [acyl-carrier-protein] S-malonyltransferase: fabD (PMM0137).
* Acetyl-CoA <=> Malonyl-CoA. ATP + Acetyl-CoA + HCO3- <=> ADP + Orthophosphate + Malonyl-CoA (R00742, EC 6.4.1.2). Catalysed by acetyl-CoA carboxylase, biotin carboxylase subunit: accC (PMM0060); acetyl-CoA carboxylase carboxyl transferase subunit alpha: accA (PMM0534); acetyl-CoA carboxylase carboxyl transferase subunit beta: accD (PMM0784); acetyl-CoA carboxylase biotin carboxyl carrier protein: accB (PMM0027).
* Acetaldehyde <=> Acetate. Acetaldehyde + NAD+ + H2O <=> Acetate + NADH + H+ (R00710, EC 1.2.1.3). Catalysed by aldehyde dehydrogenase (NAD+): PMM0331.
* Acetate <=> Acetyl-CoA. ATP + Acetate + CoA <=> AMP + Diphosphate + Acetyl-CoA (R00235, EC 6.2.1.1). Catalysed by acetyl-CoA synthetase: acs (PMM0619).
* Malonyl-CoA <=> Dodecanoyl-[acyl-carrier protein]. Malonyl-CoA + Acetyl-CoA <=> Dodecanoyl-[acyl-carrier protein] (R11671). Catalysed by 3-oxoacyl-[acyl-carrier protein] reductase: fabG (PMM0453); enoyl-[acyl-carrier protein] reductase I: fabI (PMM0282); [acyl-carrier-protein] S-malonyltransferase: fabD.
* L-Aspartate <=> Oxaloacetate. L-Aspartate + 2-Oxoglutarate <=> Oxaloacetate + L-Glutamate (R00355, EC 2.6.1.1). Catalysed by aspartate aminotransferase: aspC.
* Pyruvate <=> Phosphoenolpyruvate. ATP + Pyruvate <=> ADP + Phosphoenolpyruvate (R00200, EC 2.7.1.40). Catalysed by pyruvate kinase: pykF (PMM0912).
* Pyruvate <=> Acetyl-CoA. Pyruvate + CoA + NAD+ <=> Acetyl-CoA + CO2 + NADH + H+ (R00209, EC 1.2.1.104). Catalysed by pyruvate dehydrogenase E1 component subunit alpha: pdhA (PMM1288); pyruvate dehydrogenase E1 component subunit beta: pdhB (PMM0930); dihydrolipoyl dehydrogenase: lpdA; pyruvate dehydrogenase E2 component (dihydrolipoyllysine-residue acetyltransferase): pdhC (PMM0405).
* L-Tyrosine <=> 3-(4-Hydroxyphenyl)pyruvate. L-Tyrosine + 2-Oxoglutarate <=> 3-(4-Hydroxyphenyl)pyruvate + L-Glutamate (R00734, EC 2.6.1.1, 2.6.1.9). Catalysed by aspartate aminotransferase: aspC; histidinol-phosphate aminotransferase: hisC.
* Geranylgeranyl diphosphate <=> Phytyl diphosphate. Geranylgeranyl diphosphate + 3 H+ + 3 NADPH <=> Phytyl diphosphate + 3 NADP+ (R02063, EC 1.3.1.83). Catalysed by geranylgeranyl diphosphate/geranylgeranyl-bacteriochlorophyllide a reductase: chlP (PMM0760).
* Geranylgeranyl diphosphate <=> all-trans-Nonaprenyl diphosphate. Geranylgeranyl diphosphate + 5 Isopentenyl diphosphate <=> all-trans-Nonaprenyl diphosphate + 5 Diphosphate (R09251, EC 2.5.1.85). Catalysed by all-trans-nonaprenyl-diphosphate synthase: sds (PMM0618).
* all-trans-Neurosporene <=> beta-Zeacarotene (R04801, EC 5.5.1.19). Catalysed by lycopene beta-cyclase: crtL2, crtL1.
* Dimethylallyl diphosphate <=> tRNA containing 6-isopentenyladenosine. Dimethylallyl diphosphate + tRNA adenine <=> Diphosphate + tRNA containing 6-isopentenyladenosine (R01122, EC 2.5.1.75). Catalysed by tRNA dimethylallyltransferase: miaA (PMM1635).
* Dimethylallyl diphosphate <=> 1-Hydroxy-2-methyl-2-butenyl 4-diphosphate. Dimethylallyl diphosphate + 2 Oxidized ferredoxin + H2O <=> 1-Hydroxy-2-methyl-2-butenyl 4-diphosphate + 2 Reduced ferredoxin + 2 H+ (R08210, EC 1.17.7.4). Catalysed by 4-hydroxy-3-methylbut-2-en-1-yl diphosphate reductase: lytB.
* 2-Oxoglutarate <=> Succinyl-CoA. 2-Oxoglutarate + CoA + NAD+ <=> Succinyl-CoA + CO2 + NADH + H+ (R08549, EC 1.2.1.105). Catalysed by dihydrolipoyl dehydrogenase: lpdA.
* L-Glutamate <=> L-Glutamyl 5-phosphate. ATP + L-Glutamate <=> ADP + L-Glutamyl 5-phosphate (R00239, EC 2.7.2.11). Catalysed by glutamate 5-kinase: proB (PMM0788).
* L-Glutamate <=> N-Acetyl-L-glutamate. Acetyl-CoA + L-Glutamate <=> CoA + N-Acetyl-L-glutamate (R00259, EC 2.3.1.1). Catalysed by glutamate N-acetyltransferase / amino-acid N-acetyltransferase: argJ (PMM0050).
* N-Acetyl-L-glutamate <=> N-Acetyl-L-glutamate 5-phosphate. ATP + N-Acetyl-L-glutamate <=> ADP + N-Acetyl-L-glutamate 5-phosphate (R02649, EC 2.7.2.8). Catalysed by acetylglutamate kinase: argB (PMM0499).
* Uroporphyrinogen I <=> Coproporphyrinogen I. Uroporphyrinogen I <=> Coproporphyrinogen I + 4 CO2 (R04972, EC 4.1.1.37). Catalysed by uroporphyrinogen decarboxylase: hemE.
* Protoporphyrin <=> Magnesium protoporphyrin. ATP + Protoporphyrin + Magnesium cation + H2O <=> ADP + Orthophosphate + Magnesium protoporphyrin + 2 H+ (R03877, EC 6.6.1.1). Catalysed by magnesium chelatase subunit H: chlH (PMM0831); magnesium chelatase subunit D: chlD (PMM0288); magnesium chelatase subunit I: chlI (PMM1055).
* Magnesium protoporphyrin <=> Magnesium protoporphyrin monomethyl ester. S-Adenosyl-L-methionine + Magnesium protoporphyrin <=> S-Adenosyl-L-homocysteine + Magnesium protoporphyrin monomethyl ester (R04237, EC 2.1.1.11). Catalysed by magnesium-protoporphyrin O-methyltransferase: chlM (PMM0168).
* Magnesium protoporphyrin monomethyl ester <=> 13(1)-Hydroxy-magnesium-protoporphyrin IX 13-monomethyl ester. Magnesium protoporphyrin monomethyl ester + NADPH + H+ + Oxygen <=> 13(1)-Hydroxy-magnesium-protoporphyrin IX 13-monomethyl ester + NADP+ + H2O (R06265, EC 1.14.13.81). Catalysed by magnesium-protoporphyrin IX monomethyl ester (oxidative) cyclase: PNIL34 (PMM0844).
* 13(1)-Hydroxy-magnesium-protoporphyrin IX 13-monomethyl ester <=> 13(1)-Oxo-magnesium-protoporphyrin IX 13-monomethyl ester. 13(1)-Hydroxy-magnesium-protoporphyrin IX 13-monomethyl ester + NADPH + H+ + Oxygen <=> 13(1)-Oxo-magnesium-protoporphyrin IX 13-monomethyl ester + NADP+ + 2 H2O (R06266, EC 1.14.13.81). Catalysed by magnesium-protoporphyrin IX monomethyl ester (oxidative) cyclase: PNIL34.
* 13(1)-Oxo-magnesium-protoporphyrin IX 13-monomethyl ester <=> Divinylprotochlorophyllide. 13(1)-Oxo-magnesium-protoporphyrin IX 13-monomethyl ester + NADPH + H+ + Oxygen <=> Divinylprotochlorophyllide + NADP+ + 2 H2O (R06267, EC 1.14.13.81). Catalysed by magnesium-protoporphyrin IX monomethyl ester (oxidative) cyclase: PNIL34.
* Biliverdin <=> (3Z)-Phycocyanobilin. Biliverdin + 4 Reduced ferredoxin <=> (3Z)-Phycocyanobilin + 4 Oxidized ferredoxin (R05817, EC 1.3.7.5). Catalysed by phycocyanobilin:ferredoxin oxidoreductase: pcyA (PMM0747).
* Biliverdin <=> 15,16-Dihydrobiliverdin. Biliverdin + Reduced ferredoxin <=> 15,16-Dihydrobiliverdin + Oxidized ferredoxin (R05818, EC 1.3.7.2). Catalysed by 15,16-dihydrobiliverdin:ferredoxin oxidoreductase: pebA (PMM1593).
* 15,16-Dihydrobiliverdin <=> (3Z)-Phycoerythrobilin. 15,16-Dihydrobiliverdin + Reduced ferredoxin <=> (3Z)-Phycoerythrobilin + Oxidized ferredoxin (R05819, EC 1.3.7.3). Catalysed by phycoerythrobilin:ferredoxin oxidoreductase: pebB (PMM1592).
* Heme <=> Heme O. Heme + H2O + trans,trans-Farnesyl diphosphate <=> Heme O + Diphosphate (R07411, EC 2.5.1.141). Catalysed by heme o synthase: ctaB (PMM0448).
* Heme O <=> Heme A. Heme O + H2O + 2 Acceptor <=> Heme A + 2 Reduced acceptor (R07412, EC 1.17.99.9). Catalysed by heme a synthase: PMM0447.
* Heme <=> Biliverdin. Heme + 6 Reduced ferredoxin + 3 Oxygen + 6 H+ <=> Biliverdin + Fe2+ + CO + 6 Oxidized ferredoxin + 3 H2O (R11579, EC 1.14.15.20). Catalysed by heme oxygenase (biliverdin-producing, ferredoxin): ho1 (PMM1594).
* 3-Phospho-D-glycerate <=> 3-Phospho-D-glyceroyl phosphate. ATP + 3-Phospho-D-glycerate <=> ADP + 3-Phospho-D-glyceroyl phosphate (R01512, EC 2.7.2.3). Catalysed by phosphoglycerate kinase: pgk (PMM0195).
* 3-Phospho-D-glycerate <=> 3-Phosphonooxypyruvate. 3-Phospho-D-glycerate + NAD+ <=> 3-Phosphonooxypyruvate + NADH + H+ (R01513, EC 1.1.1.95). Catalysed by D-3-phosphoglycerate dehydrogenase / 2-oxoglutarate reductase: serA (PMM1354).
* L-Serine <=> Pyruvate. L-Serine <=> Pyruvate + Ammonia (R00220, EC 4.3.1.19). Catalysed by threonine dehydratase: ilvA (PMM0908).
* L-Homocysteine <=> L-Methionine. 5-Methyltetrahydrofolate + L-Homocysteine <=> Tetrahydrofolate + L-Methionine (R00946, EC 2.1.1.13). Catalysed by 5-methyltetrahydrofolate--homocysteine methyltransferase: metH (PMM0877).
* 2-(2'-Methylthio)ethylmalic acid <=> 3-(2'-Methylthio)ethylmalic acid (R08620, EC 4.2.1.170). Catalysed by 3-isopropylmalate/(R)-2-methylmalate dehydratase large subunit: leuC.
* 2-Oxo-5-methylthiopentanoic acid <=> Homomethionine. 2-Oxo-5-methylthiopentanoic acid + L-Amino acid <=> Homomethionine + 2-Oxo acid (R08622, EC 2.6.1.-). Catalysed by branched-chain amino acid aminotransferase: ilvE.
* 2-Phospho-D-glycerate <=> Phosphoenolpyruvate. 2-Phospho-D-glycerate <=> Phosphoenolpyruvate + H2O (R00658, EC 4.2.1.11). Catalysed by enolase 1/2/3: eno (PMM0208).
* 2-Phospho-D-glycerate <=> 3-Phospho-D-glycerate (R01518, EC 5.4.2.12). Catalysed by 2,3-bisphosphoglycerate-independent phosphoglycerate mutase: pgmI (PMM1434).
* Ammonia <=> L-Glutamine. L-Glutamine + H2O <=> L-Glutamate + Ammonia (R00256, EC 3.5.1.2, 6.3.5.5). Catalysed by carbamoyl-phosphate synthase large subunit: carB; carbamoyl-phosphate synthase small subunit: carA; phosphoribosylformylglycinamidine synthase subunit PurQ / glutaminase: purQ_(purL (PMM0780).
* L-Proline <=> (S)-1-Pyrroline-5-carboxylate. L-Proline + NAD+ <=> (S)-1-Pyrroline-5-carboxylate + NADH + H+ (R01248, EC 1.5.1.2). Catalysed by pyrroline-5-carboxylate reductase: proC (PMM0396).
* L-Proline <=> (S)-1-Pyrroline-5-carboxylate. L-Proline + NADP+ <=> (S)-1-Pyrroline-5-carboxylate + NADPH + H+ (R01251, EC 1.5.1.2). Catalysed by pyrroline-5-carboxylate reductase: proC.
* Links D-Glyceraldehyde and D-Glycerate. D-Glyceraldehyde + NAD+ + H2O <=> D-Glycerate + NADH + H+ (R01752, EC 1.2.1.3). Catalysed by aldehyde dehydrogenase (NAD+): PMM0331.
* Links Triacylglycerol and 1,2-Diacyl-sn-glycerol. Triacylglycerol + H2O <=> 1,2-Diacyl-sn-glycerol + Fatty acid (R02250, EC 3.1.1.3). Catalysed by triacylglycerol lipase: PMM0592.
* Phosphatidate <=> CDP-diacylglycerol. CTP + Phosphatidate <=> Diphosphate + CDP-diacylglycerol (R01799, EC 2.7.7.41). Catalysed by phosphatidate cytidylyltransferase: PMM1085.
* Phosphatidate <=> 1-Acyl-sn-glycerol 3-phosphate. Phosphatidate + CoA <=> 1-Acyl-sn-glycerol 3-phosphate + Acyl-CoA (R02241, EC 2.3.1.51). Catalysed by 1-acyl-sn-glycerol-3-phosphate acyltransferase: plsC (PMM0138).
* 1,2-Diacyl-sn-glycerol <=> Phosphatidate. ATP + 1,2-Diacyl-sn-glycerol <=> ADP + Phosphatidate (R02240, EC 2.7.1.107). Catalysed by diacylglycerol kinase (ATP): dgkA (PMM0183).
* Links 1,2-Diacyl-sn-glycerol and Sulfoquinovosyldiacylglycerol. UDP-6-sulfoquinovose + 1,2-Diacyl-sn-glycerol <=> Sulfoquinovosyldiacylglycerol + UDP (R06867). Catalysed by sulfoquinovosyltransferase: sqdX (PMM1666).
* ADP <=> ATP. ATP + NDP <=> ADP + Nucleoside triphosphate (R00331, EC 2.7.4.6). Catalysed by nucleoside-diphosphate kinase: PMM0046.
* L-Glutamate 5-semialdehyde <=> L-Glutamyl 5-phosphate. L-Glutamate 5-semialdehyde + Orthophosphate + NADP+ <=> L-Glutamyl 5-phosphate + NADPH + H+ (R03313, EC 1.2.1.41). Catalysed by glutamate-5-semialdehyde dehydrogenase: proA (PMM0590).
* N-Acetyl-L-glutamate 5-semialdehyde <=> N-Acetyl-L-glutamate 5-phosphate. N-Acetyl-L-glutamate 5-semialdehyde + Orthophosphate + NADP+ <=> N-Acetyl-L-glutamate 5-phosphate + NADPH + H+ (R03443, EC 1.2.1.38). Catalysed by N-acetyl-gamma-glutamyl-phosphate reductase: argC (PMM0892).
* S-Adenosylmethioninamine + Putrescine <=> Spermidine. S-Adenosylmethioninamine + Putrescine <=> 5'-Methylthioadenosine + Spermidine (R01920, EC 2.5.1.16). Catalysed by spermidine synthase: speE (PMM1685).
* sn-Glycerol 3-phosphate <=> 1-Acyl-sn-glycerol 3-phosphate. Acyl phosphate + sn-Glycerol 3-phosphate <=> 1-Acyl-sn-glycerol 3-phosphate + Orthophosphate (R12241, EC 2.3.1.275). Catalysed by acyl phosphate:glycerol-3-phosphate acyltransferase: PMM1327.
* D-Ribulose 5-phosphate <=> D-Xylulose 5-phosphate (R01529, EC 5.1.3.1). Catalysed by ribulose-phosphate 3-epimerase: rpe (PMM0766).
* 2-Polyprenyl-6-methoxyphenol <=> 2-Polyprenyl-6-methoxy-1,4-benzoquinone. 2-Polyprenyl-6-methoxyphenol + Oxygen <=> 2-Polyprenyl-6-methoxy-1,4-benzoquinone + H2O (R08773, EC 1.14.13.-). Catalysed by 2-octaprenyl-6-methoxyphenol hydroxylase: ubiH.
* D-Fructose 1,6-bisphosphate <=> Glycerone phosphate + D-Glyceraldehyde 3-phosphate (R01068, EC 4.1.2.13). Catalysed by fructose-bisphosphate aldolase, class II: cbbA (PMM0781).
* D-Glyceraldehyde 3-phosphate <=> Glycerone phosphate (R01015, EC 5.3.1.1). Catalysed by triosephosphate isomerase (TIM): tpi (PMM0829).
* D-Glyceraldehyde 3-phosphate <=> 3-Phospho-D-glyceroyl phosphate. D-Glyceraldehyde 3-phosphate + Orthophosphate + NAD+ <=> 3-Phospho-D-glyceroyl phosphate + NADH + H+ (R01061, EC 1.2.1.59). Catalysed by glyceraldehyde-3-phosphate dehydrogenase (NAD(P)+) (phosphorylating): gap2 (PMM0023).
* D-Glyceraldehyde 3-phosphate <=> 3-Phospho-D-glyceroyl phosphate. D-Glyceraldehyde 3-phosphate + Orthophosphate + NADP+ <=> 3-Phospho-D-glyceroyl phosphate + NADPH + H+ (R01063, EC 1.2.1.59). Catalysed by glyceraldehyde-3-phosphate dehydrogenase (NAD(P)+) (phosphorylating): gap2.
* D-Glyceraldehyde 3-phosphate + D-Fructose 6-phosphate <=> D-Erythrose 4-phosphate + D-Xylulose 5-phosphate. D-Fructose 6-phosphate + D-Glyceraldehyde 3-phosphate <=> D-Erythrose 4-phosphate + D-Xylulose 5-phosphate (R01067, EC 2.2.1.1). Catalysed by transketolase: PMM1235, PMM1236, tktA (PMM1610).
* D-Glyceraldehyde 3-phosphate + Sedoheptulose 7-phosphate <=> D-Xylulose 5-phosphate + D-Ribose 5-phosphate. Sedoheptulose 7-phosphate + D-Glyceraldehyde 3-phosphate <=> D-Ribose 5-phosphate + D-Xylulose 5-phosphate (R01641, EC 2.2.1.1). Catalysed by transketolase: PMM1235, PMM1236, tktA.
* D-Ribose 5-phosphate <=> 5-Phospho-alpha-D-ribose 1-diphosphate. ATP + D-Ribose 5-phosphate <=> AMP + 5-Phospho-alpha-D-ribose 1-diphosphate (R01049, EC 2.7.6.1). Catalysed by ribose-phosphate pyrophosphokinase: kprS (PMM1080).
* D-Ribose 5-phosphate <=> D-Ribulose 5-phosphate (R01056, EC 5.3.1.6). Catalysed by ribose 5-phosphate isomerase A: rpiA (PMM1489).
* D-Glyceraldehyde 3-phosphate + Sedoheptulose 7-phosphate <=> D-Erythrose 4-phosphate + D-Fructose 6-phosphate. Sedoheptulose 7-phosphate + D-Glyceraldehyde 3-phosphate <=> D-Erythrose 4-phosphate + D-Fructose 6-phosphate (R08575, EC 2.2.1.2). Catalysed by transaldolase: tal (PMM0519).
* D-Fructose 6-phosphate <=> D-Fructose 1,6-bisphosphate. D-Fructose 1,6-bisphosphate + H2O <=> D-Fructose 6-phosphate + Orthophosphate (R00762, EC 3.1.3.11). Catalysed by fructose-1,6-bisphosphatase II / sedoheptulose-1,7-bisphosphatase: glpX (PMM0767).
* 2-Oxoadipate <=> Glutaryl-CoA. 2-Oxoadipate + CoA + NAD+ <=> Glutaryl-CoA + CO2 + NADH + H+ (R01933, EC 1.2.1.-). Catalysed by dihydrolipoyl dehydrogenase: lpdA.
* Indole <=> L-Tryptophan. L-Serine + Indole <=> L-Tryptophan + H2O (R00674, EC 4.2.1.20). Catalysed by tryptophan synthase alpha chain: trpA; tryptophan synthase beta chain: trpB.
* S-Adenosyl-L-methionine <=> S-Adenosylmethioninamine. S-Adenosyl-L-methionine + H+ <=> S-Adenosylmethioninamine + CO2 (R00178, EC 4.1.1.50). Catalysed by S-adenosylmethionine decarboxylase: PMM1572.
* L-Arginine <=> Agmatine. L-Arginine <=> Agmatine + CO2 (R00566, EC 4.1.1.19). Catalysed by arginine decarboxylase: PMM0045.
* Agmatine <=> Putrescine. Agmatine + H2O <=> Putrescine + Urea (R01157, EC 3.5.3.11). Catalysed by agmatinase: PMM1686.
* Isocitrate <=> Oxalosuccinate. Isocitrate + NADP+ <=> Oxalosuccinate + NADPH + H+ (R01899, EC 1.1.1.42). Catalysed by isocitrate dehydrogenase: icd (PMM1596).
* Oxalosuccinate <=> 2-Oxoglutarate. Oxalosuccinate <=> 2-Oxoglutarate + CO2 (R00268, EC 1.1.1.42). Catalysed by isocitrate dehydrogenase: icd.
* (S)-Malate <=> Oxaloacetate. (S)-Malate + Quinone <=> Oxaloacetate + Hydroquinone (R00361, EC 1.1.5.4). Catalysed by malate dehydrogenase (quinone): mqo (PMM0419).
* (S)-Malate <=> Fumarate. (S)-Malate <=> Fumarate + H2O (R01082, EC 4.2.1.2). Catalysed by fumarate hydratase, class II: fumC (PMM1466).
* D-Glucose 1-phosphate <=> alpha-D-Glucose 6-phosphate (R00959, EC 5.4.2.2). Catalysed by phosphoglucomutase: pgm (PMM0076).
* alpha-D-Glucose 6-phosphate <=> beta-D-Glucose 6-phosphate (R02739, EC 5.3.1.9). Catalysed by glucose-6-phosphate isomerase: pgi (PMM0890).
* beta-D-Glucose 6-phosphate <=> D-Glucono-1,5-lactone 6-phosphate. beta-D-Glucose 6-phosphate + NADP+ <=> D-Glucono-1,5-lactone 6-phosphate + NADPH + H+ (R02736, EC 1.1.1.363, 1.1.1.49). Catalysed by glucose-6-phosphate 1-dehydrogenase: zwf (PMM1074).
* D-Glucono-1,5-lactone 6-phosphate <=> 6-Phospho-D-gluconate. D-Glucono-1,5-lactone 6-phosphate + H2O <=> 6-Phospho-D-gluconate (R02035, EC 3.1.1.31). Catalysed by 6-phosphogluconolactonase: PMM0771.
* 6-Phospho-D-gluconate <=> D-Ribulose 5-phosphate. 6-Phospho-D-gluconate + NADP+ <=> D-Ribulose 5-phosphate + CO2 + NADPH + H+ (R01528, EC 1.1.1.44). Catalysed by 6-phosphogluconate dehydrogenase: gnd (PMM0770).
* 6-Phospho-D-gluconate <=> D-Ribulose 5-phosphate. 6-Phospho-D-gluconate + NAD+ <=> D-Ribulose 5-phosphate + CO2 + NADH + H+ (R10221, EC 1.1.1.343). Catalysed by 6-phosphogluconate dehydrogenase: gnd.
* beta-D-Glucose 6-phosphate <=> D-Glucono-1,5-lactone 6-phosphate. beta-D-Glucose 6-phosphate + NAD+ <=> D-Glucono-1,5-lactone 6-phosphate + NADH + H+ (R10907, EC 1.1.1.363). Catalysed by glucose-6-phosphate 1-dehydrogenase: zwf.
* alpha-D-Glucose 6-phosphate <=> beta-D-Fructose 6-phosphate (R02740, EC 5.3.1.9). Catalysed by glucose-6-phosphate isomerase: pgi.
* alpha-D-Glucose 6-phosphate <=> D-Fructose 6-phosphate (R13199, EC 5.3.1.9). Catalysed by glucose-6-phosphate isomerase: pgi.
* D-Glucose 1-phosphate <=> D-Glucose 6-phosphate (R08639, EC 5.4.2.2). Catalysed by phosphoglucomutase: pgm.
* D-Glucose 6-phosphate <=> D-Glucose. ATP + D-Glucose <=> ADP + D-Glucose 6-phosphate (R00299, EC 2.7.1.2). Catalysed by glucokinase: PMM0596.
* D-Glucose 6-phosphate <=> D-Fructose 6-phosphate (R00771, EC 5.3.1.9). Catalysed by glucose-6-phosphate isomerase: pgi.
* 1D-myo-Inositol 3-phosphate <=> myo-Inositol. 1D-myo-Inositol 3-phosphate + H2O <=> myo-Inositol + Orthophosphate (R01187, EC 3.1.3.25). Catalysed by myo-inositol-1(or 4)-monophosphatase: PMM0096, PMM0899.
* Starch <=> D-Glucose 1-phosphate. Starch + Orthophosphate <=> Amylose + D-Glucose 1-phosphate (R02111, EC 2.4.1.1). Catalysed by glycogen phosphorylase: PMM1601; 4-alpha-glucanotransferase: malQ (PMM1081).
* L-Homoserine <=> O-Succinyl-L-homoserine. Succinyl-CoA + L-Homoserine <=> CoA + O-Succinyl-L-homoserine (R01777, EC 2.3.1.46). Catalysed by homoserine O-succinyltransferase/O-acetyltransferase: metA (PMM0643).
* O-Succinyl-L-homoserine <=> Succinate + L-Cystathionine. O-Succinyl-L-homoserine + L-Cysteine <=> L-Cystathionine + Succinate (R03260, EC 2.5.1.48). Catalysed by cystathionine gamma-synthase: PMM0408.
* L-Threonine <=> 2-Oxobutanoate. L-Threonine <=> 2-Oxobutanoate + Ammonia (R00996, EC 4.3.1.19). Catalysed by threonine dehydratase: ilvA.
* (2'S)-Deoxymyxol 2'-alpha-L-fucoside <=> (3R,2'S)-Myxol 2'-alpha-L-fucoside (R07556, EC 1.14.13.-). Catalysed by beta-carotene hydroxylase: PMM1806.
* Geranyl diphosphate <=> all-trans-Nonaprenyl diphosphate. Geranyl diphosphate + 7 Isopentenyl diphosphate <=> all-trans-Nonaprenyl diphosphate + 7 Diphosphate (R09250, EC 2.5.1.84). Catalysed by all-trans-nonaprenyl-diphosphate synthase: sds.
* Links Echinenone and 3'-Hydroxyechinenone. Echinenone + 2 Reduced ferredoxin + H+ + Oxygen <=> 3'-Hydroxyechinenone + 2 Oxidized ferredoxin + H2O (R07561, EC 1.14.13.-). Catalysed by beta-carotene hydroxylase: PMM1806.
* Fe-coproporphyrin III <=> Coproporphyrin III. Fe-coproporphyrin III + 2 H+ <=> Coproporphyrin III + Fe2+ (R11329, EC 4.99.1.9). Catalysed by protoporphyrin/coproporphyrin ferrochelatase: PMM0525.
* Aminofructose 6-phosphate <=> Iminoerythrose 4-phosphate. Aminofructose 6-phosphate + D-Ribose 5-phosphate <=> Iminoerythrose 4-phosphate + Sedoheptulose 7-phosphate (R06590, EC 2.2.1.1). Catalysed by transketolase: PMM1235, PMM1236, tktA.
* AMP <=> ADP. ATP + AMP <=> 2 ADP (R00127, EC 2.7.4.3). Catalysed by adenylate kinase: adk (PMM1539).
* IMP <=> 1-(5'-Phosphoribosyl)-5-formamido-4-imidazolecarboxamide. IMP + H2O <=> 1-(5'-Phosphoribosyl)-5-formamido-4-imidazolecarboxamide (R01127, EC 3.5.4.10). Catalysed by phosphoribosylaminoimidazolecarboxamide formyltransferase / IMP cyclohydrolase: purH (PMM0266).
* IMP <=> Xanthosine 5'-phosphate. IMP + NAD+ + H2O <=> Xanthosine 5'-phosphate + NADH + H+ (R01130, EC 1.1.1.205). Catalysed by IMP dehydrogenase: guaB (PMM1062).
* Xanthosine 5'-phosphate <=> Xanthosine. Xanthosine 5'-phosphate + H2O <=> Xanthosine + Orthophosphate (R02719, EC 3.1.3.5). Catalysed by 5'/3'-nucleotidase: surE (PMM1271).
* L-Asparagine <=> L-Aspartate. L-Asparagine + H2O <=> L-Aspartate + Ammonia (R00485, EC 3.5.1.1). Catalysed by L-asparaginase: PMM0821.
* Sulfate <=> Adenylyl sulfate. ATP + Sulfate <=> Diphosphate + Adenylyl sulfate (R00529, EC 2.7.7.4). Catalysed by sulfate adenylyltransferase: cysD (PMM0227).
* Ethanol <=> Acetaldehyde. Ethanol + NAD+ <=> Acetaldehyde + NADH + H+ (R00754, EC 1.1.1.1). Catalysed by S-(hydroxymethyl)glutathione dehydrogenase / alcohol dehydrogenase: PMM1234.
* 5-Phosphoribosylamine <=> 5-Phospho-alpha-D-ribose 1-diphosphate. 5-Phosphoribosylamine + Diphosphate + L-Glutamate <=> L-Glutamine + 5-Phospho-alpha-D-ribose 1-diphosphate + H2O (R01072, EC 2.4.2.14). Catalysed by amidophosphoribosyltransferase: purF (PMM0004).
* L-Leucine <=> 4-Methyl-2-oxopentanoate. L-Leucine + 2-Oxoglutarate <=> 4-Methyl-2-oxopentanoate + L-Glutamate (R01090, EC 2.6.1.42). Catalysed by branched-chain amino acid aminotransferase: ilvE.
* beta-D-Glucose <=> beta-D-Glucose 6-phosphate. ATP + beta-D-Glucose <=> ADP + beta-D-Glucose 6-phosphate (R01600, EC 2.7.1.2). Catalysed by glucokinase: PMM0596.
* alpha-D-Glucose <=> alpha-D-Glucose 6-phosphate. ATP + alpha-D-Glucose <=> ADP + alpha-D-Glucose 6-phosphate (R01786, EC 2.7.1.2). Catalysed by glucokinase: PMM0596.
* N-Acetylornithine <=> N-Acetyl-L-glutamate 5-semialdehyde. N-Acetylornithine + 2-Oxoglutarate <=> N-Acetyl-L-glutamate 5-semialdehyde + L-Glutamate (R02283, EC 2.6.1.11). Catalysed by acetylornithine/N-succinyldiaminopimelate aminotransferase: argD (PMM1301).
* 5-Phosphoribosylamine <=> 5'-Phosphoribosylglycinamide. ATP + 5-Phosphoribosylamine + Glycine <=> ADP + Orthophosphate + 5'-Phosphoribosylglycinamide (R04144, EC 6.3.4.13). Catalysed by phosphoribosylamine---glycine ligase: purD (PMM1340).
* 5'-Phosphoribosylglycinamide <=> 5'-Phosphoribosyl-N-formylglycinamide. 10-Formyltetrahydrofolate + 5'-Phosphoribosylglycinamide <=> Tetrahydrofolate + 5'-Phosphoribosyl-N-formylglycinamide (R04325, EC 2.1.2.2). Catalysed by phosphoribosylglycinamide formyltransferase 1: purN (PMM0891).
* 5'-Phosphoribosyl-N-formylglycinamide <=> 2-(Formamido)-N1-(5'-phosphoribosyl)acetamidine. ATP + 5'-Phosphoribosyl-N-formylglycinamide + L-Glutamine + H2O <=> ADP + Orthophosphate + 2-(Formamido)-N1-(5'-phosphoribosyl)acetamidine + L-Glutamate (R04463, EC 6.3.5.3). Catalysed by phosphoribosylformylglycinamidine synthase subunit PurS: PMM0779; phosphoribosylformylglycinamidine synthase subunit PurQ / glutaminase: purQ_(purL; phosphoribosylformylglycinamidine synthase subunit PurL: purL (PMM0003).
* 2-(Formamido)-N1-(5'-phosphoribosyl)acetamidine <=> Aminoimidazole ribotide. ATP + 2-(Formamido)-N1-(5'-phosphoribosyl)acetamidine <=> ADP + Orthophosphate + Aminoimidazole ribotide (R04208, EC 6.3.3.1). Catalysed by phosphoribosylformylglycinamidine cyclo-ligase: purM (PMM1589).
* Aminoimidazole ribotide <=> 5-Carboxyamino-1-(5-phospho-D-ribosyl)imidazole. ATP + Aminoimidazole ribotide + HCO3- <=> ADP + Orthophosphate + 5-Carboxyamino-1-(5-phospho-D-ribosyl)imidazole (R07404, EC 6.3.4.18). Catalysed by 5-(carboxyamino)imidazole ribonucleotide synthase: purK (PMM0683).
* 5-Carboxyamino-1-(5-phospho-D-ribosyl)imidazole <=> 1-(5-Phospho-D-ribosyl)-5-amino-4-imidazolecarboxylate (R07405, EC 5.4.99.18). Catalysed by 5-(carboxyamino)imidazole ribonucleotide mutase: purE (PMM0167).
* 1-(5-Phospho-D-ribosyl)-5-amino-4-imidazolecarboxylate <=> 1-(5'-Phosphoribosyl)-5-amino-4-(N-succinocarboxamide)-imidazole. ATP + 1-(5-Phospho-D-ribosyl)-5-amino-4-imidazolecarboxylate + L-Aspartate <=> ADP + Orthophosphate + 1-(5'-Phosphoribosyl)-5-amino-4-(N-succinocarboxamide)-imidazole (R04591, EC 6.3.2.6). Catalysed by phosphoribosylaminoimidazole-succinocarboxamide synthase: purC (PMM1339).
* 1-(5'-Phosphoribosyl)-5-amino-4-(N-succinocarboxamide)-imidazole <=> 1-(5'-Phosphoribosyl)-5-amino-4-imidazolecarboxamide. 1-(5'-Phosphoribosyl)-5-amino-4-(N-succinocarboxamide)-imidazole <=> Fumarate + 1-(5'-Phosphoribosyl)-5-amino-4-imidazolecarboxamide (R04559, EC 4.3.2.2). Catalysed by adenylosuccinate lyase: purB (PMM1465).
* 1-(5'-Phosphoribosyl)-5-amino-4-imidazolecarboxamide <=> 1-(5'-Phosphoribosyl)-5-formamido-4-imidazolecarboxamide. 10-Formyltetrahydrofolate + 1-(5'-Phosphoribosyl)-5-amino-4-imidazolecarboxamide <=> Tetrahydrofolate + 1-(5'-Phosphoribosyl)-5-formamido-4-imidazolecarboxamide (R04560, EC 2.1.2.3). Catalysed by phosphoribosylaminoimidazolecarboxamide formyltransferase / IMP cyclohydrolase: purH.
* 5'-Phosphoribosylglycinamide <=> 5'-Phosphoribosyl-N-formylglycinamide. Formate + ATP + 5'-Phosphoribosylglycinamide <=> ADP + Orthophosphate + 5'-Phosphoribosyl-N-formylglycinamide (R06974, EC 6.3.1.21). Catalysed by phosphoribosylglycinamide formyltransferase 2: purT (PMM1004).
* Chlorophyllide <=> Protochlorophyllide. Chlorophyllide + NADP+ <=> Protochlorophyllide + NADPH + H+ (R03845, EC 1.3.1.33). Catalysed by protochlorophyllide reductase: por (PMM0542), por (PMM0634), PMM1361.
* Chlorophyllide <=> Protochlorophyllide. Chlorophyllide + Oxidized ferredoxin + 2 ADP + 2 Orthophosphate <=> Protochlorophyllide + Reduced ferredoxin + 2 ATP + 2 H2O (R06282, EC 1.3.7.7). Catalysed by light-independent protochlorophyllide reductase subunit L: chlL (PMM0543); light-independent protochlorophyllide reductase subunit N: chlN (PMM0545); light-independent protochlorophyllide reductase subunit B: chlB (PMM0544).
* Chlorophyllide <=> Chlorophyll a. Chlorophyllide + Phytyl diphosphate <=> Chlorophyll a + Diphosphate (R06284, EC 2.5.1.62). Catalysed by chlorophyll/bacteriochlorophyll a synthase: chlG (PMM0428).
* Chlorophyllide b <=> Chlorophyll b. Chlorophyllide b + Phytyl diphosphate <=> Chlorophyll b + Diphosphate (R09067, EC 2.5.1.62). Catalysed by chlorophyll/bacteriochlorophyll a synthase: chlG.
* Bacteriochlorophyllide a <=> Geranylgeranyl bacteriochlorophyllide a. Geranylgeranyl diphosphate + Bacteriochlorophyllide a <=> Geranylgeranyl bacteriochlorophyllide a + Diphosphate (R11514, EC 2.5.1.133). Catalysed by chlorophyll/bacteriochlorophyll a synthase: chlG.
* Divinyl chlorophyllide a <=> Divinylprotochlorophyllide. Divinyl chlorophyllide a + NADP+ <=> Divinylprotochlorophyllide + NADPH + H+ (R06286, EC 1.3.1.33). Catalysed by protochlorophyllide reductase: por, PMM1361.
* Bacteriochlorophyll a <=> Geranylgeranyl bacteriochlorophyllide a. Bacteriochlorophyll a + 3 NADP+ <=> Geranylgeranyl bacteriochlorophyllide a + 3 NADPH + 3 H+ (R11226, EC 1.3.1.111). Catalysed by geranylgeranyl diphosphate/geranylgeranyl-bacteriochlorophyllide a reductase: chlP.
* UDP-glucose <=> D-Glucose 1-phosphate. UTP + D-Glucose 1-phosphate <=> Diphosphate + UDP-glucose (R00289, EC 2.7.7.9). Catalysed by UTP---glucose-1-phosphate uridylyltransferase: PMM0152.
* D-Fructose <=> D-Fructose 6-phosphate. ATP + D-Fructose <=> ADP + D-Fructose 6-phosphate (R00760, EC 2.7.1.4). Catalysed by fructokinase: PMM1627.
* UDP-glucose <=> Sucrose 6'-phosphate. UDP-glucose + D-Fructose 6-phosphate <=> UDP + Sucrose 6'-phosphate (R00766, EC 2.4.1.14). Catalysed by sucrose-phosphate synthase: sps (PMM1711).
* Links UDP-glucose and UDP-6-sulfoquinovose. UDP-glucose + Sulfite <=> UDP-6-sulfoquinovose + H2O (R05775, EC 3.13.1.1). Catalysed by UDP-sulfoquinovose synthase: sqdB (PMM1665).
* Prephytoene diphosphate <=> all-trans-Phytoene + Diphosphate (R07270, EC 2.5.1.32). Catalysed by 15-cis-phytoene synthase: crtB.
* Enzyme N6-(dihydrolipoyl)lysine + NAD+ <=> Enzyme N6-(lipoyl)lysine + NADH + H+ (R07618, EC 1.8.1.4). Catalysed by dihydrolipoyl dehydrogenase: lpdA.

[Other genes on the map]
* plsX (PMM0135): fatty acid/phospholipid synthesis protein PlsX [K03621; EC 2.3.1.274]

[Modules complete in this genome]
* Lysine biosynthesis, DAP aminotransferase pathway, aspartate => lysine (M00527)
* Valine/isoleucine biosynthesis, pyruvate => valine / 2-oxobutanoate => isoleucine (M00019)
* Cysteine biosynthesis, serine => cysteine (M00021)
* Threonine biosynthesis, aspartate => homoserine => threonine (M00018)
* Heme biosynthesis, plants and bacteria, glutamate => heme (M00121)
* Lycopene biosynthesis, geranylgeranyl-PP => lycopene (M00097)
* Leucine biosynthesis, 2-oxoisovalerate => 2-oxoisocaproate (M00432)
* Zeaxanthin biosynthesis, lycopene => beta-carotene => zeaxanthin (M01045)
